One subsystem of 2024225.0 (lanl/friendlyNets), a genome-scale metabolic model of Prevotella sp. P5-108: 7 reactions and 7 genes.
The model file names no subsystems; reactions are grouped by the subsystem or pathway that their identifiers have in BiGG, VMH, KEGG or MetaCyc, so a group may be only a fragment of its pathway.

1. ATP:D-tagatose-6-phosphate 1-phosphotransferase, EC 2.7.1.11, 2.7.1.144, 2.7.1.56
   D-Tagatose 6-phosphate + ATP → D-Tagatose 1,6-biphosphate + ADP + H+  (cytosol)
   Genes: WP_022311582.1

2. UDPglucose 4-epimerase, EC 5.1.3.2
   UDP-glucose ⇌ UDP-galactose  (cytosol)
   Genes: WP_094466122.1 or WP_094385988.1

3. a-galactosidase (stachyose), EC 3.2.1.22
   Stachyose + H2O → Galactose + Melitose  (cytosol)
   Genes: WP_094467028.1 or WP_094467018.1

4. melibiose galactohydrolase, EC 3.2.1.22
   Melibiose + H2O ⇌ D-Glucose + Galactose  (cytosol)
   Genes: WP_094467028.1 or WP_094467018.1

5. ATP:D-galactose 1-phosphotransferase, EC 2.7.1.6
   ATP + Galactose → D-Galactose 1-phosphate + ADP + H+  (cytosol)
   Genes: WP_094466499.1 or WP_022311395.1

6. Raffinose galactohydrolase, EC 3.2.1.22
   Melitose + H2O → Sucrose + Galactose  (cytosol)
   Genes: WP_094467028.1 or WP_094467018.1

7. rxn03838, EC 3.2.1.22
   Manninotriose + H2O → Galactose + Melibiose  (cytosol)
   Genes: WP_094467028.1 or WP_094467018.1

Subsystem: Galactose metabolism